# 2-Oxocarboxylic acid metabolism - Corynebacterium genitalium
KEGG pathway cgp01210
Organism: Corynebacterium genitalium (Prokaryotes > Bacteria > Actinomycetota > Corynebacterium)
Derived from the reference map by orthology, which does not show that the pathway is active here.
Class: Pathway map

2-Oxocarboxylic acids, also called 2-oxo acids and alpha-keto acids, are the most elementary set of metabolites that includes pyruvate (2-oxopropanoate), 2-oxobutanoate, oxaloacetate (2-oxosuccinate) and 2-oxoglutarate. This diagram illustrates the architecture of chain extension and modification reaction modules for 2-oxocarboxylic acids. The chain extension module RM001 is a tricarboxylic pathway where acetyl-CoA derived carbon is used to extend the chain length by one. The chain modification modules RM002 (including RM032) and RM033, together with a reductive amination step (RC00006 or RC00036), generate basic and branched-chain amino acids, respectively. The modification module RM030 is used in the biosynthesis of glucosinolates, a class of plant secondary metabolites, for conversion to oxime followed by addition of thio-glucose moiety. Furthermore, the chain extension from 2-oxoadipate to 2-oxosuberate is followed by coenzyme B biosynthesis in methonogenic archaea.

## Valine/isoleucine biosynthesis, pyruvate => valine / 2-oxobutanoate => isoleucine (module M00019, complete in this genome)
1) Pyruvate => (S)-2-Acetolactate. (S)-2-Acetolactate + CO2 <=> 2 Pyruvate (R00226, EC 2.2.1.6). Catalysed by acetolactate synthase I/II/III large subunit: KBP53_03675, KBP53_05175; acetolactate synthase I/III small subunit: ilvN (KBP53_05180).
2) (S)-2-Acetolactate <=> 3-Hydroxy-3-methyl-2-oxobutanoic acid (R05071, EC 1.1.1.86). Catalysed by ketol-acid reductoisomerase: ilvC (KBP53_05185).
3) 3-Hydroxy-3-methyl-2-oxobutanoic acid => (R)-2,3-Dihydroxy-3-methylbutanoate. (R)-2,3-Dihydroxy-3-methylbutanoate + NADP+ <=> 3-Hydroxy-3-methyl-2-oxobutanoic acid + NADPH + H+ (R04440, EC 1.1.1.86). Catalysed by ketol-acid reductoisomerase: ilvC.
  Alternative to steps 2-3: (S)-2-Acetolactate => (R)-2,3-Dihydroxy-3-methylbutanoate. (R)-2,3-Dihydroxy-3-methylbutanoate + NADP+ <=> (S)-2-Acetolactate + NADPH + H+ (R04439, EC 1.1.1.86). Catalysed by ketol-acid reductoisomerase: ilvC.
4) (R)-2,3-Dihydroxy-3-methylbutanoate => 3-Methyl-2-oxobutanoic acid. (R)-2,3-Dihydroxy-3-methylbutanoate <=> 3-Methyl-2-oxobutanoic acid + H2O (R04441, EC 4.2.1.9). Catalysed by dihydroxy-acid dehydratase: ilvD (KBP53_05160).
5) 3-Methyl-2-oxobutanoic acid <=> L-Valine. L-Valine + 2-Oxoglutarate <=> 3-Methyl-2-oxobutanoic acid + L-Glutamate (R01214, EC 2.6.1.42). Catalysed by branched-chain amino acid aminotransferase: KBP53_08005.
6) New starting compound: 2-Oxobutanoate => (S)-2-Aceto-2-hydroxybutanoate. Pyruvate + 2-Oxobutanoate <=> (S)-2-Aceto-2-hydroxybutanoate + CO2 (R08648, EC 2.2.1.6). Catalysed by acetolactate synthase I/II/III large subunit: KBP53_03675, KBP53_05175; acetolactate synthase I/III small subunit: ilvN.
7) (S)-2-Aceto-2-hydroxybutanoate <=> (R)-3-Hydroxy-3-methyl-2-oxopentanoate (R05069, EC 1.1.1.86). Catalysed by ketol-acid reductoisomerase: ilvC.
8) (R)-3-Hydroxy-3-methyl-2-oxopentanoate => (R)-2,3-Dihydroxy-3-methylpentanoate. (R)-2,3-Dihydroxy-3-methylpentanoate + NADP+ <=> (R)-3-Hydroxy-3-methyl-2-oxopentanoate + NADPH + H+ (R05068, EC 1.1.1.86). Catalysed by ketol-acid reductoisomerase: ilvC.
9) (R)-2,3-Dihydroxy-3-methylpentanoate => (S)-3-Methyl-2-oxopentanoic acid. (R)-2,3-Dihydroxy-3-methylpentanoate <=> (S)-3-Methyl-2-oxopentanoic acid + H2O (R05070, EC 4.2.1.9). Catalysed by dihydroxy-acid dehydratase: ilvD.
10) (S)-3-Methyl-2-oxopentanoic acid <=> L-Isoleucine. L-Isoleucine + 2-Oxoglutarate <=> (S)-3-Methyl-2-oxopentanoic acid + L-Glutamate (R02199, EC 2.6.1.42). Catalysed by branched-chain amino acid aminotransferase: KBP53_08005.

## Citrate cycle, first carbon oxidation, oxaloacetate => 2-oxoglutarate (module M00010, complete in this genome)
1) Oxaloacetate + Acetyl-CoA => Citrate. Citrate + CoA <=> Acetyl-CoA + H2O + Oxaloacetate (R00351, EC 2.3.3.1). Catalysed by citrate synthase: KBP53_03360.
2) Citrate => Isocitrate. Citrate <=> cis-Aconitate + H2O (R01325, EC 4.2.1.3). Catalysed by aconitate hydratase A / 2-methylisocitrate dehydratase: acnA (KBP53_06130). Then: Isocitrate <=> cis-Aconitate + H2O (R01900, EC 4.2.1.3). Catalysed by aconitate hydratase A / 2-methylisocitrate dehydratase: acnA. Alternatively: Citrate <=> Isocitrate (R01324, EC 4.2.1.3). Catalysed by aconitate hydratase A / 2-methylisocitrate dehydratase: acnA.
3) Isocitrate => 2-Oxoglutarate. Isocitrate + NADP+ <=> Oxalosuccinate + NADPH + H+ (R01899, EC 1.1.1.42). Catalysed by isocitrate dehydrogenase: KBP53_02240. Then: Oxalosuccinate <=> 2-Oxoglutarate + CO2 (R00268, EC 1.1.1.42). Catalysed by isocitrate dehydrogenase: KBP53_02240. Alternatively: Isocitrate + NADP+ <=> 2-Oxoglutarate + CO2 + NADPH + H+ (R00267, EC 1.1.1.42). Catalysed by isocitrate dehydrogenase: KBP53_02240.

## Ornithine biosynthesis, glutamate => ornithine (module M00028, complete in this genome)
1) L-Glutamate => N-Acetyl-L-glutamate. Acetyl-CoA + L-Glutamate <=> CoA + N-Acetyl-L-glutamate (R00259, EC 2.3.1.1). Catalysed by glutamate N-acetyltransferase / amino-acid N-acetyltransferase: argJ (KBP53_05635); N-acetylglutamate synthase: KBP53_10020.
2) N-Acetyl-L-glutamate => N-Acetyl-L-glutamate 5-phosphate. ATP + N-Acetyl-L-glutamate <=> ADP + N-Acetyl-L-glutamate 5-phosphate (R02649, EC 2.7.2.8). Catalysed by acetylglutamate kinase: argB (KBP53_05640).
3) N-Acetyl-L-glutamate 5-phosphate => N-Acetyl-L-glutamate 5-semialdehyde. N-Acetyl-L-glutamate 5-semialdehyde + Orthophosphate + NADP+ <=> N-Acetyl-L-glutamate 5-phosphate + NADPH + H+ (R03443, EC 1.2.1.38). Catalysed by N-acetyl-gamma-glutamyl-phosphate reductase: argC (KBP53_05630).
4) N-Acetyl-L-glutamate 5-semialdehyde => N-Acetylornithine. N-Acetylornithine + 2-Oxoglutarate <=> N-Acetyl-L-glutamate 5-semialdehyde + L-Glutamate (R02283, EC 2.6.1.11). Catalysed by acetylornithine/N-succinyldiaminopimelate aminotransferase: KBP53_05645.
5) N-Acetylornithine => L-Ornithine. N-Acetylornithine + L-Glutamate <=> L-Ornithine + N-Acetyl-L-glutamate (R02282, EC 2.3.1.35). Catalysed by glutamate N-acetyltransferase / amino-acid N-acetyltransferase: argJ.

## Leucine biosynthesis, 2-oxoisovalerate => 2-oxoisocaproate (module M00432, complete in this genome)
1) 3-Methyl-2-oxobutanoic acid + Acetyl-CoA => alpha-Isopropylmalate. alpha-Isopropylmalate + CoA <=> Acetyl-CoA + 3-Methyl-2-oxobutanoic acid + H2O (R01213, EC 2.3.3.13). Catalysed by 2-isopropylmalate synthase: leuA (KBP53_00760).
2) alpha-Isopropylmalate => (2R,3S)-3-Isopropylmalate. alpha-Isopropylmalate <=> 2-Isopropylmaleate + H2O (R03968, EC 4.2.1.33). Catalysed by 3-isopropylmalate/(R)-2-methylmalate dehydratase large subunit: leuC (KBP53_05320); 3-isopropylmalate/(R)-2-methylmalate dehydratase small subunit: leuD (KBP53_05325). Then: (2R,3S)-3-Isopropylmalate <=> 2-Isopropylmaleate + H2O (R04001, EC 4.2.1.33). Catalysed by 3-isopropylmalate/(R)-2-methylmalate dehydratase large subunit: leuC; 3-isopropylmalate/(R)-2-methylmalate dehydratase small subunit: leuD.
3) (2R,3S)-3-Isopropylmalate => 4-Methyl-2-oxopentanoate. (2R,3S)-3-Isopropylmalate + NAD+ <=> (2S)-2-Isopropyl-3-oxosuccinate + NADH + H+ (R04426, EC 1.1.1.85). Catalysed by 3-isopropylmalate dehydrogenase: KBP53_05225. Then: 4-Methyl-2-oxopentanoate + CO2 <=> (2S)-2-Isopropyl-3-oxosuccinate (R01652). Non-enzymatic.

## Isoleucine biosynthesis, pyruvate => 2-oxobutanoate (module M00535, partly present)
1) Pyruvate => (R)-2-Methylmalate. Reaction R07399. No gene is listed for this step.
2) (R)-2-Methylmalate => 2-Methylmaleate. (R)-2-Methylmalate <=> 2-Methylmaleate + H2O (R03896, EC 4.2.1.35). Catalysed by 3-isopropylmalate/(R)-2-methylmalate dehydratase large subunit: leuC; 3-isopropylmalate/(R)-2-methylmalate dehydratase small subunit: leuD.
3) 2-Methylmaleate => D-erythro-3-Methylmalate. 2-Methylmaleate + H2O <=> D-erythro-3-Methylmalate (R03898, EC 4.2.1.35). Catalysed by 3-isopropylmalate/(R)-2-methylmalate dehydratase large subunit: leuC; 3-isopropylmalate/(R)-2-methylmalate dehydratase small subunit: leuD.
4) D-erythro-3-Methylmalate => 2-Oxobutanoate. 2-Oxobutanoate + CO2 + NADH + H+ <=> D-erythro-3-Methylmalate + NAD+ (R00994, EC 1.1.1.85). Catalysed by 3-isopropylmalate dehydrogenase: KBP53_05225.

## Further reactions
  L-Aspartate => 4-Phospho-L-aspartate. ATP + L-Aspartate <=> ADP + 4-Phospho-L-aspartate (R00480, EC 2.7.2.4). Catalysed by aspartate kinase: KBP53_00775.
  4-Phospho-L-aspartate => L-Aspartate 4-semialdehyde. L-Aspartate 4-semialdehyde + Orthophosphate + NADP+ <=> 4-Phospho-L-aspartate + NADPH + H+ (R02291, EC 1.2.1.11). Catalysed by aspartate-semialdehyde dehydrogenase: KBP53_00780.
  2-Oxoglutarate <=> L-Glutamate. L-Alanine + 2-Oxoglutarate <=> Pyruvate + L-Glutamate (R00258, EC 2.6.1.2). Catalysed by alanine-synthesizing transaminase: KBP53_10405.
  2-Oxoglutarate => Succinyl-CoA. 2-Oxoglutarate + CoA + NAD+ <=> Succinyl-CoA + CO2 + NADH + H+ (R08549, EC 1.2.1.105). Catalysed by dihydrolipoyl dehydrogenase: lpdA (KBP53_01125); multifunctional 2-oxoglutarate metabolism enzyme: KBP53_04545.
  2-Oxoadipate => Glutaryl-CoA. 2-Oxoadipate + CoA + NAD+ <=> Glutaryl-CoA + CO2 + NADH + H+ (R01933, EC 1.2.1.-). Catalysed by dihydrolipoyl dehydrogenase: lpdA.
  Pyruvate => Acetyl-CoA. Pyruvate + CoA + NAD+ <=> Acetyl-CoA + CO2 + NADH + H+ (R00209, EC 1.2.1.104). Catalysed by pyruvate dehydrogenase E1 component: aceE (KBP53_08220); dihydrolipoyl dehydrogenase: lpdA; pyruvate dehydrogenase E2 component (dihydrolipoyllysine-residue acetyltransferase): sucB (KBP53_08020).
  (S)-2-Acetolactate => (R)-Acetoin. (S)-2-Acetolactate <=> (R)-Acetoin + CO2 (R02948, EC 4.1.1.5). Catalysed by acetolactate decarboxylase: budA (KBP53_02675).
  3-Methyl-2-oxobutanoic acid => 2-Methylpropanoyl-CoA. 3-Methyl-2-oxobutanoic acid + CoA + NAD+ <=> 2-Methylpropanoyl-CoA + CO2 + NADH + H+ (R01210, EC 1.2.1.25). Catalysed by dihydrolipoyl dehydrogenase: lpdA.
  2-Oxobutanoate <=> (S)-2-Aminobutanoate. (S)-2-Aminobutanoate + 2-Oxoglutarate <=> 2-Oxobutanoate + L-Glutamate (R10991, EC 2.6.1.42). Catalysed by branched-chain amino acid aminotransferase: KBP53_08005.
  (S)-3-Methyl-2-oxopentanoic acid => (S)-2-Methylbutanoyl-CoA. (S)-3-Methyl-2-oxopentanoic acid + CoA + NAD+ <=> (S)-2-Methylbutanoyl-CoA + CO2 + NADH + H+ (R03171, EC 1.2.1.25). Catalysed by dihydrolipoyl dehydrogenase: lpdA.
  alpha-Isopropylmalate => (2R,3S)-3-Isopropylmalate. (2R,3S)-3-Isopropylmalate <=> alpha-Isopropylmalate (R10170, EC 4.2.1.33). Catalysed by 3-isopropylmalate/(R)-2-methylmalate dehydratase large subunit: leuC; 3-isopropylmalate/(R)-2-methylmalate dehydratase small subunit: leuD.
  (2R,3S)-3-Isopropylmalate => 4-Methyl-2-oxopentanoate. (2R,3S)-3-Isopropylmalate + NAD+ <=> 4-Methyl-2-oxopentanoate + CO2 + NADH + H+ (R10052, EC 1.1.1.85). Catalysed by 3-isopropylmalate dehydrogenase: KBP53_05225.
  4-Methyl-2-oxopentanoate <=> L-Leucine. L-Leucine + 2-Oxoglutarate <=> 4-Methyl-2-oxopentanoate + L-Glutamate (R01090, EC 2.6.1.42). Catalysed by branched-chain amino acid aminotransferase: KBP53_08005.
  4-Methyl-2-oxopentanoate => 3-Methylbutanoyl-CoA. 4-Methyl-2-oxopentanoate + CoA + NAD+ <=> 3-Methylbutanoyl-CoA + CO2 + NADH + H+ (R01651, EC 1.2.1.25). Catalysed by dihydrolipoyl dehydrogenase: lpdA.
  2-(2'-Methylthio)ethylmalic acid <=> 3-(2'-Methylthio)ethylmalic acid (R08620, EC 4.2.1.170). Catalysed by 3-isopropylmalate/(R)-2-methylmalate dehydratase large subunit: leuC.
  Links 2-Oxo-5-methylthiopentanoic acid and Homomethionine. 2-Oxo-5-methylthiopentanoic acid + L-Amino acid <=> Homomethionine + 2-Oxo acid (R08622, EC 2.6.1.-). Catalysed by branched-chain amino acid aminotransferase: KBP53_08005.
  2-(3'-Methylthio)propylmalic acid <=> 3-(3'-Methylthio)propylmalic acid (R08624, EC 4.2.1.170). Catalysed by 3-isopropylmalate/(R)-2-methylmalate dehydratase large subunit: leuC.
  Links 2-Oxo-6-methylthiohexanoic acid and Dihomomethionine. 2-Oxo-6-methylthiohexanoic acid + L-Amino acid <=> Dihomomethionine + 2-Oxo acid (R08626, EC 2.6.1.-). Catalysed by branched-chain amino acid aminotransferase: KBP53_08005.
  2-(4'-Methylthio)butylmalic acid <=> 3-(4'-Methylthio)butylmalic acid (R08628, EC 4.2.1.170). Catalysed by 3-isopropylmalate/(R)-2-methylmalate dehydratase large subunit: leuC.
  2-(5'-Methylthio)pentylmalic acid <=> 3-(5'-Methylthio)pentylmalic acid (R08634, EC 4.2.1.170). Catalysed by 3-isopropylmalate/(R)-2-methylmalate dehydratase large subunit: leuC.
  2-(6'-Methylthio)hexylmalic acid <=> 3-(6'-Methylthio)hexylmalic acid (R08641, EC 4.2.1.170). Catalysed by 3-isopropylmalate/(R)-2-methylmalate dehydratase large subunit: leuC.
  2-(7'-Methylthio)heptylmalic acid <=> 3-(7'-Methylthio)heptylmalic acid (R08645, EC 4.2.1.170). Catalysed by 3-isopropylmalate/(R)-2-methylmalate dehydratase large subunit: leuC.

## Modules complete in this genome
  Valine/isoleucine biosynthesis, pyruvate => valine / 2-oxobutanoate => isoleucine (M00019)
  Ornithine biosynthesis, glutamate => ornithine (M00028)
  Citrate cycle, first carbon oxidation, oxaloacetate => 2-oxoglutarate (M00010)
  Citrate cycle, second carbon oxidation, 2-oxoglutarate => oxaloacetate (M00011)
  Leucine biosynthesis, 2-oxoisovalerate => 2-oxoisocaproate (M00432)
  Pyruvate oxidation, pyruvate => acetyl-CoA (M00307)
